Pentose phosphate pathway in Pseudomonas putida HB3267
Subsystem of AGORA2 Pseudomonas putida HB3267, a genome-scale metabolic model of Pseudomonas putida HB3267, version 2.01. It holds 21 reactions and 22 genes.
Reactions are grouped by the subsystem they have in other AGORA2 strains.

- ATP + 2-deoxy-D-ribose => 2-deoxy-D-ribose 5-phosphate(2-) + ADP + H+ in the cytoplasm. Deoxyribokinase (EC 2.7.1.15), encoded by B479_RS10165. Rhea 30874; KEGG R02750; MetaNetX MNXR97781.
- Sedoheptulose 1,7-bisphosphate <=> Dihydroxyacetone phosphate + D-Erythrose 4-phosphate in the cytoplasm. Sedoheptulose 1,7-bisphosphate D-glyceraldehyde-3-phosphate-lyase (EC 4.1.2.13), encoded by B479_RS24410. MetaNetX MNXR2186.
- Glyceraldehyde 3-phosphate + Sedoheptulose 7-phosphate <=> D-Erythrose 4-phosphate + D-Fructose 6-phosphate in the cytoplasm. Transaldolase (EC 2.2.1.2), encoded by 1215088.3.1709_41.peg. KEGG R01827; MetaNetX MNXR104715.
- D-Erythrose 4-phosphate + D-xylulose 5-phosphate(2-) <=> D-Fructose 6-phosphate + Glyceraldehyde 3-phosphate in the cytoplasm. Transketolase (EC 2.2.1.1), encoded by 1215088.3.3479_44.peg or 1215088.3.3480_43.peg or 1215088.3.4866_42.peg. KEGG R01830; MetaNetX MNXR104869.
- alpha-D-Ribose 5-phosphate + D-xylulose 5-phosphate(2-) <=> Glyceraldehyde 3-phosphate + Sedoheptulose 7-phosphate in the cytoplasm. Transketolase (EC 2.2.1.1), encoded by 1215088.3.3479_44.peg or 1215088.3.3480_43.peg or 1215088.3.4866_42.peg. MetaNetX MNXR104868.
- beta-D-glucose 6-phosphate + NADP+ <=> 6-phospho-D-glucono-1,5-lactone + H+ + NADPH in the cytoplasm. beta-D-Glucose-6-phosphateNADP+ 1-oxoreductase (EC 1.1.1.49), encoded by 1215088.3.1080_46.peg or 1215088.3.3449_46.peg or 1215088.3.5294_46.peg. MetaNetX MNXR2456.
- D-Glucose 6-phosphate + NADP+ <=> 6-phospho-D-glucono-1,5-lactone + H+ + NADPH in the cytoplasm. Glucose 6-Phosphate Dehydrogenase (EC 1.1.1.363, 1.1.1.49), encoded by 1215088.3.1080_46.peg or 1215088.3.3449_46.peg or 1215088.3.5294_46.peg. Rhea 15844; KEGG R00835; MetaNetX MNXR99907.
- 6-phospho-D-glucono-1,5-lactone + H2O => 6-Phospho-D-gluconate + H+ in the cytoplasm. 6-Phosphogluconolactonase (EC 3.1.1.31), encoded by 1215088.3.1081_31.peg. Rhea 12559; KEGG R02035; MetaNetX MNXR102539.
- 6-Phospho-D-gluconate => 2-Dehydro-3-deoxy-D-gluconate 6-phosphate + H2O in the cytoplasm. 6-phosphogluconate dehydratase (EC 4.2.1.12), encoded by 1215088.3.1068_2.peg. MetaNetX MNXR1874.
- 2-Dehydro-3-deoxy-D-gluconate 6-phosphate => Glyceraldehyde 3-phosphate + Pyruvate in the cytoplasm. 2-dehydro-3-deoxy-phosphogluconate aldolase (EC 4.1.2.14), no gene assigned.
- 6-Phospho-D-gluconate + NADP+ => CO2 + NADPH + D-ribulose 5-phosphate(2-) in the cytoplasm. Phosphogluconate Dehydrogenase (EC 1.1.1.351, 1.1.1.44), encoded by 1215088.3.3450_18.peg. Rhea 10119; KEGG R01528; MetaNetX MNXR100389.
- D-ribulose 5-phosphate(2-) <=> D-xylulose 5-phosphate(2-) in the cytoplasm. Ribulose 5-Phosphate 3-Epimerase (EC 5.1.3.1), encoded by B479_RS02560. KEGG R01529; MetaNetX MNXR104083.
- alpha-D-Ribose 5-phosphate <=> D-ribulose 5-phosphate(2-) in the cytoplasm. Ribose-5-Phosphate Isomerase (EC 5.3.1.6), encoded by 1215088.3.5058_39.peg. MetaNetX MNXR104084.
- D-glucose [periplasm] + H2O [periplasm] + Ubiquinone-8 [cytoplasm] => D-gluconate [periplasm] + H+ [periplasm] + Ubiquinol-8 [cytoplasm]. Glucose dehydrogenase (ubiquinone-8 as acceptor), periplasmatic, no gene assigned.
- beta D-glucose + Menaquinone 8 <=> Gluconolactone + Menaquinol 8 in the cytoplasm. beta-D-Glucose:quinone 1-oxoreductase (menaquinone), encoded by 1215088.3.4233_17.peg or 1215088.3.4359_17.peg.
- Gluconolactone + H2O <=> D-gluconate + H+ in the cytoplasm. D-Glucono-1,5-lactone lactonohydrolase (EC 3.1.1.17), encoded by B479_RS13165. MetaNetX MNXR5689.
- FAD + D-gluconate => 2-Dehydro-D-gluconate + FADH2 in the cytoplasm. gluconate 2-dehydrogenase (acceptor) (EC 1.1.99.3), encoded by B479_RS14330 or B479_RS14335 or B479_RS14325. MetaNetX MNXR82947.
- ATP + D-gluconate => 6-Phospho-D-gluconate + ADP + H+ in the cytoplasm. gluconokinase (EC 2.7.1.12), encoded by B479_RS14450. Rhea 19436; KEGG R01737; MetaNetX MNXR100390.
- beta D-glucose + Ubiquinone-8 => Gluconolactone + Ubiquinol-8 in the cytoplasm. beta-D-Glucose:quinone 1-oxoreductase (ubiquinone), irreversible, encoded by 1215088.3.4233_17.peg or 1215088.3.4359_17.peg.
- ATP + D-ribose => ADP + H+ + alpha-D-Ribose 5-phosphate in the cytoplasm. Ribokinase (EC 2.7.1.15), encoded by B479_RS10165. MetaNetX MNXR103431.
- ATP + alpha-D-Ribose 5-phosphate <=> AMP + H+ + 5-Phospho-alpha-D-ribose 1-diphosphate in the cytoplasm. Phosphoribosylpyrophosphate Synthetase (EC 2.7.6.1), encoded by B479_RS04185. MetaNetX MNXR103215.